One subsystem of GCA_000012845.1 (dienerlab/2026_strain_course), a genome-scale metabolic model of an organism or community that the file does not name: 11 reactions and 7 genes.

1. hydrogen-carbonate:L-glutamine amido-ligase (ADP-forming, carbamate-phosphorylating), EC 6.3.5.5
   H2O + 2 ATP + L-Glutamine + H2CO3 => 2 H+ + 2 ADP + Phosphate + L-Glutamate + Carbamoylphosphate  (cytosol)
   Genes: (CP000140_1_3458 or CP000140_1_579) and CP000140_1_578

2. Carbamoyl-phosphate:L-aspartate carbamoyltransferase, EC 2.1.3.2
   Carbamoylphosphate + L-Aspartate <=> H+ + Phosphate + N-Carbamoyl-L-aspartate  (cytosol)
   Genes: CP000140_1_839

3. (S)-Dihydroorotate amidohydrolase, EC 3.5.2.3
   H2O + S-Dihydroorotate <=> H+ + N-Carbamoyl-L-aspartate  (cytosol)

4. rxn07456, EC 6.3.5.5
   2 ATP + H2CO3 + NH3 => 2 H+ + 2 ADP + Phosphate + Carbamoylphosphate  (cytosol)
   Genes: (CP000140_1_3458 or CP000140_1_579) and CP000140_1_578

5. (S)-dihydroorotate:quinone oxidoreductase, EC 1.3.98.1
   S-Dihydroorotate + Ubiquinone-8 => Orotate + Ubiquinol-8  (cytosol)

6. Orotidine-5'-phosphate:diphosphate phospho-alpha-D-ribosyl-transferase, EC 2.4.2.10
   PRPP + Orotate => H+ + PPi + Orotidylic acid  (cytosol)
   Genes: CP000140_1_3728

7. orotidine-5'-phosphate carboxy-lyase (UMP-forming), EC 4.1.1.23
   H+ + Orotidylic acid => CO2 + UMP  (cytosol)
   Genes: CP000140_1_2135

8. dihydroorotic acid (menaquinone-8), EC 1.3.98.1
   S-Dihydroorotate + Menaquinone 8 => Orotate + Menaquinol 8  (cytosol)
   Genes: CP000140_1_1127

9. 5-fluorouridine monophosphate:diphosphate phospho-alpha-D-ribosyl-transferase, EC 2.4.2.10
   PRPP + 5-FU => PPi + 5-Fluorouridine monophosphate  (cytosol)
   Genes: CP000140_1_3728

10. Fumarate dependent DHORD, EC 1.3.98.1
   Fumarate + S-Dihydroorotate => Succinate + Orotate  (cytosol)
   Genes: CP000140_1_1127

11. Dihydroorotate dehydrogenase, EC 1.3.98.1
   O2 + S-Dihydroorotate => H2O2 + Orotate  (cytosol)
   Genes: CP000140_1_1127

Subsystem: UMP biosynthesis II